Terpenoid backbone biosynthesis in Meiothermus silvanus (strain ATCC 700542 / DSM 9946 / VI-R2)
Subsystem of Path2Models BMID000000141129, a genome-scale metabolic model of Meiothermus silvanus (strain ATCC 700542 / DSM 9946 / VI-R2). It holds 19 reactions and 23 genes.
The model assigns no subsystems; reactions are grouped by the KEGG pathway of their KEGG reaction, so a group may be only a fragment of its pathway. Arrows are two-way because the pipeline did not curate directions.

- CoA + acetoacetyl-CoA(4-) <=> 2 acetyl-CoA(4-) in the intracellular. Acetyl-CoA:acetyl-CoA C-acetyltransferase (EC 2.3.1.16, 2.3.1.9), encoded by Mesil_1611 or Mesil_2321.
- H(+) + pyruvate + D-glyceraldehyde 3-phosphate <=> CO(2) + 1-deoxy-D-xylulose 5-phosphate(2-) in the intracellular. 1-Deoxy-D-xylulose-5-phosphate pyruvate-lyase (carboxylating) (EC 2.2.1.7), encoded by Mesil_0021 or MetaCyc_GJ9Q_22_MONOMER.
- H(+) + NADPH + 1-deoxy-D-xylulose 5-phosphate(2-) <=> 2-C-methyl-D-erythritol 4-phosphate(2-) + NADP(+) in the intracellular. 1-Deoxy-D-xylulose-5-phosphate isomeroreductase (EC 1.1.1.267), encoded by Mesil_1961 or MetaCyc_GJ9Q_1998_MONOMER.
- H(+) + diphosphate(3-) + 4-CDP-2-C-methyl-D-erythritol(2-) <=> H(+) + 2-C-methyl-D-erythritol 4-phosphate(2-) + CTP(3-) in the intracellular. CTP: 2-C-Methyl-D-erythritol 4-phosphate cytidylyltransferase (EC 2.7.7.60), encoded by Mesil_0883 or MetaCyc_GJ9Q_899_MONOMER.
- Dimethylallyl diphosphate + H2O + NADP(+) <=> H(+) + NADPH + 1-hydroxy-2-methyl-2-(E)-butenyl 4-diphosphate in the intracellular. dimethyallyl diphosphate:NADP+ oxidoreductase (EC 1.17.1.2), encoded by Mesil_1040 or MetaCyc_GJ9Q_1058_MONOMER.
- H(+) + 2-C-methyl-D-erythritol 2,4-cyclic diphosphate(2-) + 2 reduced ferredoxin <=> 2 oxidized ferredoxin + H2O + 1-hydroxy-2-methyl-2-(E)-butenyl 4-diphosphate in the intracellular. (E)-4-hydroxy-3-methylbut-2-en-1-yl-diphosphate:oxidized ferredoxin oxidoreductase (hydrating) (EC 1.17.7.1), encoded by Mesil_0598 or MetaCyc_GJ9Q_608_MONOMER.
- Dimethylallyl diphosphate + H2O + NAD(+) <=> H(+) + NADH(2-) + 1-hydroxy-2-methyl-2-(E)-butenyl 4-diphosphate in the intracellular. R08210 (EC 1.17.1.2), encoded by Mesil_1040.
- H2O + NADP(+) + Isopentenyl diphosphate <=> H(+) + NADPH + 1-hydroxy-2-methyl-2-(E)-butenyl 4-diphosphate in the intracellular. isopentenyl-diphosphate:NAD(P)+ oxidoreductase (EC 1.17.1.2), encoded by Mesil_1040 or MetaCyc_GJ9Q_1058_MONOMER.
- H2O + NAD(+) + Isopentenyl diphosphate <=> H(+) + NADH(2-) + 1-hydroxy-2-methyl-2-(E)-butenyl 4-diphosphate in the intracellular. isopentenyl-diphosphate:NAD+ oxidoreductase (EC 1.17.1.2), encoded by Mesil_1040.
- H(+) + (2E,6E)-farnesal + NADPH <=> (2E,6E)-farnesol + NADP(+) in the intracellular. 2-trans,6-trans-farnesol:NADP+ 1-oxidoreductase (EC 1.1.1.216), no gene assigned.
- H(+) + 4-CDP-2-C-methyl-D-erythritol 2-phosphate + ADP <=> 4-CDP-2-C-methyl-D-erythritol(2-) + ATP in the intracellular. ATP:4-(Cytidine 5'-diphospho)-2-C-methyl-D-erythritol 2-phosphotransferase (EC 2.7.1.148), encoded by Mesil_0884 or MetaCyc_GJ9Q_900_MONOMER.
- 4-CDP-2-C-methyl-D-erythritol 2-phosphate <=> 2-C-methyl-D-erythritol 2,4-cyclic diphosphate(2-) + CMP in the intracellular. 2-Phospho-4-(cytidine 5'-diphospho)-2-C-methyl-D-erythritol CMP-lyase (cyclizing) (EC 4.6.1.12), encoded by Mesil_1078 or MetaCyc_GJ9Q_1096_MONOMER.
- Dimethylallyl diphosphate <=> Isopentenyl diphosphate in the intracellular. Isopentenyl-diphosphate delta3-delta2-isomerase (EC 5.3.3.2), encoded by Mesil_1495 or MetaCyc_GJ9Q_1520_MONOMER.
- Dimethylallyl diphosphate + Isopentenyl diphosphate <=> Geranyl diphosphate + diphosphate(3-) in the intracellular. GPPSYN-RXN (EC 2.5.1.1, 2.5.1.10, 2.5.1.29), encoded by Mesil_0016 or MetaCyc_GJ9Q_1529_MONOMER.
- 3 H(+) + Geranyl diphosphate + Isopentenyl diphosphate <=> diphosphate(3-) + (2Z,6E)-Farnesyl diphosphate in the intracellular. Z-farnesyl diphosphate synthase (EC 2.5.1.68), encoded by Mesil_0446.
- Geranyl diphosphate + Isopentenyl diphosphate <=> diphosphate(3-) + Farnesyl diphosphate in the intracellular. Geranyl-diphosphate:isopentenyl-diphosphate geranyltrans-transferase (EC 2.5.1.1, 2.5.1.10, 2.5.1.29), encoded by Mesil_0016.
- Farnesyl diphosphate + Isopentenyl diphosphate <=> diphosphate(3-) + Geranylgeranyl diphosphate in the intracellular. trans,trans-Farnesyl-diphosphate:isopentenyl-diphosphate farnesyltranstransferase (EC 2.5.1.29), encoded by Mesil_0016.
- Farnesyl diphosphate + 5 Isopentenyl diphosphate <=> 5 diphosphate(3-) + all-trans-Octaprenyl diphosphate in the intracellular. (2E,6E)-farnesyl-diphosphate:isopentenyl-diphosphate farnesyltranstransferase (adding 5 isopentenyl units) (EC 2.5.1.90), encoded by Mesil_1503.
- Farnesyl diphosphate + 8 Isopentenyl diphosphate <=> 8 diphosphate(3-) + Undecaprenyl diphosphate in the intracellular. (2E,6E)-farnesyl-diphosphate:isopentenyl-diphosphate cistransferase (adding 8 isopentenyl units) (EC 2.5.1.31), encoded by MetaCyc_GJ9Q_455_MONOMER.

Genes: Mesil_1611, Mesil_2321, Mesil_0021, MetaCyc_GJ9Q_22_MONOMER, Mesil_1961, MetaCyc_GJ9Q_1998_MONOMER, Mesil_0883, MetaCyc_GJ9Q_899_MONOMER, Mesil_0884, MetaCyc_GJ9Q_900_MONOMER, Mesil_1078, MetaCyc_GJ9Q_1096_MONOMER, Mesil_0598, MetaCyc_GJ9Q_608_MONOMER, Mesil_1040, MetaCyc_GJ9Q_1058_MONOMER, Mesil_1495, MetaCyc_GJ9Q_1520_MONOMER, Mesil_0016, MetaCyc_GJ9Q_1529_MONOMER, Mesil_0446, Mesil_1503, MetaCyc_GJ9Q_455_MONOMER